Pathway: Carbon metabolism - Brevundimonas goettingensis
KEGG pathway bgoe01200
Organism: Brevundimonas goettingensis (Prokaryotes > Bacteria > Alphaproteobacteria > Brevundimonas)
Projected from a reference pathway through KEGG orthologs, so not all of it need apply to this organism.
Class: Pathway map

Carbon metabolism is the most basic aspect of life. This map presents an overall view of central carbon metabolism, where the number of carbons is shown for each compound denoted by a circle, excluding a cofactor (CoA, CoM, THF, or THMPT) that is replaced by an asterisk. The map contains carbon utilization pathways of glycolysis (map00010), pentose phosphate pathway (map00030), and citrate cycle (map00020), and six known carbon fixation pathways (map00710 and map00720) as well as some pathways of methane metabolism (map00680). The six carbon fixation pathways are: (1) reductive pentose phosphate cycle (Calvin cycle) in plants and cyanobacteria that perform oxygenic photosynthesis, (2) reductive citrate cycle in photosynthetic green sulfur bacteria and some chemolithoautotrophs, (3) 3-hydroxypropionate bi-cycle in photosynthetic green nonsulfur bacteria, two variants of 4-hydroxybutyrate pathways in Crenarchaeota called (4) hydroxypropionate-hydroxybutyrate cycle and (5) dicarboxylate-hydroxybutyrate cycle, and (6) reductive acetyl-CoA pathway in methanogenic bacteria.

## Citrate cycle (TCA cycle, Krebs cycle) (module M00009, complete in this genome)
(1) Acetyl-CoA + Oxaloacetate <=> Citrate. Citrate + CoA <=> Acetyl-CoA + H2O + Oxaloacetate (R00351, EC 2.3.3.1). Catalysed by citrate synthase: gltA (IFJ75_06920).
(2) Citrate => Isocitrate. Citrate <=> cis-Aconitate + H2O (R01325, EC 4.2.1.3). Catalysed by aconitate hydratase: acnA (IFJ75_17060). Then: Isocitrate <=> cis-Aconitate + H2O (R01900, EC 4.2.1.3). Catalysed by aconitate hydratase: acnA. Alternatively: Citrate <=> Isocitrate (R01324, EC 4.2.1.3). Catalysed by aconitate hydratase: acnA.
(3) Isocitrate => 2-Oxoglutarate. Isocitrate + NADP+ <=> Oxalosuccinate + NADPH + H+ (R01899, EC 1.1.1.42). Catalysed by isocitrate dehydrogenase: IFJ75_12540. Then: Oxalosuccinate <=> 2-Oxoglutarate + CO2 (R00268, EC 1.1.1.42). Catalysed by isocitrate dehydrogenase: IFJ75_12540. Alternatively: Isocitrate + NADP+ <=> 2-Oxoglutarate + CO2 + NADPH + H+ (R00267, EC 1.1.1.42). Catalysed by isocitrate dehydrogenase: IFJ75_12540.
(4) 2-Oxoglutarate + Enzyme N6-(lipoyl)lysine => [Dihydrolipoyllysine-residue succinyltransferase] S-succinyldihydrolipoyllysine. 2-Oxoglutarate + Thiamin diphosphate <=> 3-Carboxy-1-hydroxypropyl-ThPP + CO2 (R00621, EC 1.2.4.2). Catalysed by 2-oxoglutarate dehydrogenase E1 component: IFJ75_16115. Then: 3-Carboxy-1-hydroxypropyl-ThPP + Enzyme N6-(lipoyl)lysine <=> [Dihydrolipoyllysine-residue succinyltransferase] S-succinyldihydrolipoyllysine + Thiamin diphosphate (R03316, EC 1.2.4.2). Catalysed by 2-oxoglutarate dehydrogenase E1 component: IFJ75_16115. Alternatively: 2-Oxoglutarate + Enzyme N6-(lipoyl)lysine <=> [Dihydrolipoyllysine-residue succinyltransferase] S-succinyldihydrolipoyllysine + CO2 (R01700, EC 1.2.4.2). Catalysed by 2-oxoglutarate dehydrogenase E1 component: IFJ75_16115.
(5) [Dihydrolipoyllysine-residue succinyltransferase] S-succinyldihydrolipoyllysine => Succinyl-CoA + Enzyme N6-(dihydrolipoyl)lysine. Succinyl-CoA + Enzyme N6-(dihydrolipoyl)lysine <=> CoA + [Dihydrolipoyllysine-residue succinyltransferase] S-succinyldihydrolipoyllysine (R02570, EC 2.3.1.61). Catalysed by 2-oxoglutarate dehydrogenase E2 component (dihydrolipoamide succinyltransferase): odhB (IFJ75_16120).
(6) Enzyme N6-(dihydrolipoyl)lysine => Enzyme N6-(lipoyl)lysine. Enzyme N6-(dihydrolipoyl)lysine + NAD+ <=> Enzyme N6-(lipoyl)lysine + NADH + H+ (R07618, EC 1.8.1.4). Catalysed by dihydrolipoyl dehydrogenase: lpdA (IFJ75_06760), lpdA (IFJ75_14830), lpdA (IFJ75_15640).
(7) Succinyl-CoA <=> Succinate. ATP + Succinate + CoA <=> ADP + Orthophosphate + Succinyl-CoA (R00405, EC 6.2.1.5). Catalysed by succinyl-CoA synthetase alpha subunit: sucD (IFJ75_16110); succinyl-CoA synthetase beta subunit: sucC (IFJ75_16090).
(8) Succinate <=> Fumarate. Quinone + Succinate <=> Hydroquinone + Fumarate (R02164, EC 1.3.5.1). Catalysed by succinate dehydrogenase flavoprotein subunit: IFJ75_16390; succinate dehydrogenase iron-sulfur subunit: IFJ75_16395; succinate dehydrogenase cytochrome b subunit: sdhC (IFJ75_16380); succinate dehydrogenase membrane anchor subunit: sdhD (IFJ75_16385).
(9) Fumarate <=> (S)-Malate. (S)-Malate <=> Fumarate + H2O (R01082, EC 4.2.1.2). Catalysed by fumarate hydratase, class II: fumC (IFJ75_07405).
(10) (S)-Malate <=> Oxaloacetate. (S)-Malate + NAD+ <=> Oxaloacetate + NADH + H+ (R00342, EC 1.1.1.37). Catalysed by malate dehydrogenase: IFJ75_04240, mdh (IFJ75_16340).

## Glycolysis, core module involving three-carbon compounds (module M00002, complete in this genome)
(1) Glycerone phosphate <=> D-Glyceraldehyde 3-phosphate. D-Glyceraldehyde 3-phosphate <=> Glycerone phosphate (R01015, EC 5.3.1.1). Catalysed by triosephosphate isomerase (TIM): IFJ75_06860.
(2) D-Glyceraldehyde 3-phosphate <=> 3-Phospho-D-glyceroyl phosphate. D-Glyceraldehyde 3-phosphate + Orthophosphate + NAD+ <=> 3-Phospho-D-glyceroyl phosphate + NADH + H+ (R01061, EC 1.2.1.12). Catalysed by glyceraldehyde 3-phosphate dehydrogenase (phosphorylating): gap (IFJ75_01365).
(3) 3-Phospho-D-glyceroyl phosphate <=> 3-Phospho-D-glycerate. ATP + 3-Phospho-D-glycerate <=> ADP + 3-Phospho-D-glyceroyl phosphate (R01512, EC 2.7.2.3). Catalysed by phosphoglycerate kinase: IFJ75_01355.
(4) 3-Phospho-D-glycerate <=> 2-Phospho-D-glycerate. 2-Phospho-D-glycerate <=> 3-Phospho-D-glycerate (R01518, EC 5.4.2.11). Catalysed by 2,3-bisphosphoglycerate-dependent phosphoglycerate mutase: gpmA (IFJ75_14140).
(5) 2-Phospho-D-glycerate <=> Phosphoenolpyruvate. 2-Phospho-D-glycerate <=> Phosphoenolpyruvate + H2O (R00658, EC 4.2.1.11). Catalysed by enolase 1/2/3: eno (IFJ75_06725).
(6) Phosphoenolpyruvate => Pyruvate. ATP + Pyruvate <=> ADP + Phosphoenolpyruvate (R00200, EC 2.7.1.40). Catalysed by pyruvate kinase: pyk (IFJ75_05405).

## Pentose phosphate pathway, non-oxidative phase, fructose-6P => ribose-5P (module M00007, complete in this genome)
(1) D-Fructose 6-phosphate + D-Glyceraldehyde 3-phosphate <=> D-Erythrose 4-phosphate + D-Xylulose 5-phosphate (R01067, EC 2.2.1.1). Catalysed by transketolase: tkt (IFJ75_01410).
(2) D-Erythrose 4-phosphate + D-Fructose 6-phosphate <=> Sedoheptulose 7-phosphate + D-Glyceraldehyde 3-phosphate. Sedoheptulose 7-phosphate + D-Glyceraldehyde 3-phosphate <=> D-Erythrose 4-phosphate + D-Fructose 6-phosphate (R08575, EC 2.2.1.2). Catalysed by transaldolase: fsa (IFJ75_15610).
(3) Sedoheptulose 7-phosphate + D-Glyceraldehyde 3-phosphate <=> D-Ribose 5-phosphate + D-Xylulose 5-phosphate (R01641, EC 2.2.1.1). Catalysed by transketolase: tkt.
(4) D-Xylulose 5-phosphate <=> D-Ribulose 5-phosphate. D-Ribulose 5-phosphate <=> D-Xylulose 5-phosphate (R01529, EC 5.1.3.1). Catalysed by ribulose-phosphate 3-epimerase: IFJ75_17815.
(5) D-Ribulose 5-phosphate <=> D-Ribose 5-phosphate. D-Ribose 5-phosphate <=> D-Ribulose 5-phosphate (R01056, EC 5.3.1.6). Catalysed by ribose 5-phosphate isomerase A: rpiA (IFJ75_09950).

## Glyoxylate cycle (module M00012, complete in this genome)
(1) Acetyl-CoA + Oxaloacetate <=> Citrate. Reaction R00351 (gltA), as in step 1 of module M00009.
(2) Citrate => cis-Aconitate. Reaction R01325 (acnA), as in step 2 of module M00009.
(3) cis-Aconitate => Isocitrate. Reaction R01900 (acnA), as in step 2 of module M00009.
(4) Isocitrate => Glyoxylate. Isocitrate <=> Succinate + Glyoxylate (R00479, EC 4.1.3.1). Catalysed by isocitrate/methylisocitrate lyase: IFJ75_11795.
(5) Acetyl-CoA + Glyoxylate <=> (S)-Malate. (S)-Malate + CoA <=> Acetyl-CoA + H2O + Glyoxylate (R00472, EC 2.3.3.9). Catalysed by malate synthase: IFJ75_07920.
(6) (S)-Malate <=> Oxaloacetate. Reaction R00342 (IFJ75_04240, mdh), as in step 10 of module M00009.

## Entner-Doudoroff pathway, glucose-6P => glyceraldehyde-3P + pyruvate (module M00008, complete in this genome)
(1) beta-D-Glucose 6-phosphate => D-Glucono-1,5-lactone 6-phosphate. beta-D-Glucose 6-phosphate + NADP+ <=> D-Glucono-1,5-lactone 6-phosphate + NADPH + H+ (R02736, EC 1.1.1.363, 1.1.1.49). Catalysed by glucose-6-phosphate 1-dehydrogenase: zwf (IFJ75_13895).
(2) D-Glucono-1,5-lactone 6-phosphate => 6-Phospho-D-gluconate. D-Glucono-1,5-lactone 6-phosphate + H2O <=> 6-Phospho-D-gluconate (R02035, EC 3.1.1.31). Catalysed by 6-phosphogluconolactonase: pgl (IFJ75_13900).
(3) 6-Phospho-D-gluconate => 2-Dehydro-3-deoxy-6-phospho-D-gluconate. 6-Phospho-D-gluconate <=> 2-Dehydro-3-deoxy-6-phospho-D-gluconate + H2O (R02036, EC 4.2.1.12). Catalysed by phosphogluconate dehydratase: IFJ75_13905.
(4) 2-Dehydro-3-deoxy-6-phospho-D-gluconate <=> D-Glyceraldehyde 3-phosphate + Pyruvate (R05605, EC 4.1.2.14). Catalysed by 2-dehydro-3-deoxyphosphogluconate aldolase / (4S)-4-hydroxy-2-oxoglutarate aldolase: IFJ75_19435.

## Glycine cleavage system (module M00621, complete in this genome)
(1) Glycine + Lipoylprotein <=> [Protein]-S8-aminomethyldihydrolipoyllysine + CO2 (R03425, EC 1.4.4.2). Catalysed by glycine cleavage system P protein (glycine dehydrogenase) subunit 1: gcvPA (IFJ75_05545); glycine cleavage system P protein (glycine dehydrogenase) subunit 2: gcvPB (IFJ75_05555).
(2) [Protein]-S8-aminomethyldihydrolipoyllysine + Tetrahydrofolate <=> Dihydrolipoylprotein + 5,10-Methylenetetrahydrofolate + Ammonia (R04125, EC 2.1.2.10). Catalysed by glycine cleavage system T protein (aminomethyltransferase): gcvT (IFJ75_05535).
(3) Dihydrolipoylprotein => Lipoylprotein. Dihydrolipoylprotein + NAD+ <=> Lipoylprotein + NADH + H+ (R03815, EC 1.8.1.4). Catalysed by dihydrolipoyl dehydrogenase: lpdA.
(4) From the substrate of step 2: Glycine + Tetrahydrofolate => Ammonia + 5,10-Methylenetetrahydrofolate. Glycine + Tetrahydrofolate + NAD+ <=> 5,10-Methylenetetrahydrofolate + Ammonia + CO2 + NADH + H+ (R01221, EC 1.4.1.27). Catalysed by glycine cleavage system P protein (glycine dehydrogenase) subunit 1: gcvPA; glycine cleavage system P protein (glycine dehydrogenase) subunit 2: gcvPB; dihydrolipoyl dehydrogenase: lpdA; glycine cleavage system T protein (aminomethyltransferase): gcvT; glycine cleavage system H protein: gcvH (IFJ75_05540).

## Propanoyl-CoA metabolism, propanoyl-CoA => succinyl-CoA (module M00741, complete in this genome)
(1) Propanoyl-CoA => (S)-Methylmalonyl-CoA. ATP + Propanoyl-CoA + HCO3- <=> ADP + Orthophosphate + (S)-Methylmalonyl-CoA (R01859, EC 6.4.1.3). Catalysed by propionyl-CoA carboxylase alpha subunit: IFJ75_13230; propionyl-CoA carboxylase beta subunit: IFJ75_13240.
(2) (S)-Methylmalonyl-CoA => (R)-Methylmalonyl-CoA. (R)-Methylmalonyl-CoA <=> (S)-Methylmalonyl-CoA (R02765, EC 5.1.99.1). Catalysed by methylmalonyl-CoA/ethylmalonyl-CoA epimerase: mce (IFJ75_13215).
(3) (R)-Methylmalonyl-CoA <=> Succinyl-CoA (R00833, EC 5.4.99.2). Catalysed by methylmalonyl-CoA mutase: scpA (IFJ75_13220), IFJ75_13225.

## Cysteine biosynthesis, serine => cysteine (module M00021, complete in this genome)
(1) L-Serine => O-Acetyl-L-serine. L-Serine + Acetyl-CoA <=> O-Acetyl-L-serine + CoA (R00586, EC 2.3.1.30). Catalysed by serine O-acetyltransferase: cysE (IFJ75_09265).
(2) O-Acetyl-L-serine + Hydrogen sulfide => L-Cysteine. O-Acetyl-L-serine + Hydrogen sulfide <=> L-Cysteine + Acetate (R00897, EC 2.5.1.47). Catalysed by cysteine synthase: cysK (IFJ75_01140), IFJ75_03380.

## CAM (Crassulacean acid metabolism), light (module M00169, complete in this genome)
(1) (S)-Malate <=> Pyruvate + CO2. (S)-Malate + NADP+ <=> Pyruvate + CO2 + NADPH + H+ (R00216, EC 1.1.1.40). Catalysed by malate dehydrogenase (oxaloacetate-decarboxylating)(NADP+): IFJ75_17220.
(2) Pyruvate => Phosphoenolpyruvate. ATP + Pyruvate + Orthophosphate <=> AMP + Phosphoenolpyruvate + Diphosphate (R00206, EC 2.7.9.1). Catalysed by pyruvate, orthophosphate dikinase: IFJ75_02400.

## Reductive pentose phosphate cycle (Calvin cycle) (module M00165, partly present)
(1) CO2 + D-Ribulose 1,5-bisphosphate => 3-Phospho-D-glycerate. Reaction R00024. No gene is listed for this step.
(2) 3-Phospho-D-glycerate <=> 3-Phospho-D-glyceroyl phosphate. Reaction R01512 (IFJ75_01355), as in step 3 of module M00002.
(3) 3-Phospho-D-glyceroyl phosphate <=> D-Glyceraldehyde 3-phosphate. Reaction R01061 (gap), as in step 2 of module M00002.
(4) D-Glyceraldehyde 3-phosphate <=> Glycerone phosphate. Reaction R01015 (IFJ75_06860), as in step 1 of module M00002.
(5) D-Glyceraldehyde 3-phosphate + Glycerone phosphate <=> D-Fructose 1,6-bisphosphate. D-Fructose 1,6-bisphosphate <=> Glycerone phosphate + D-Glyceraldehyde 3-phosphate (R01068, EC 4.1.2.13). Catalysed by fructose-bisphosphate aldolase, class II: IFJ75_01350.
(6) D-Fructose 1,6-bisphosphate => D-Fructose 6-phosphate. D-Fructose 1,6-bisphosphate + H2O <=> D-Fructose 6-phosphate + Orthophosphate (R00762, EC 3.1.3.11). Catalysed by fructose-1,6-bisphosphatase I: IFJ75_17920; fructose-1,6-bisphosphatase II / sedoheptulose-1,7-bisphosphatase: glpX (IFJ75_05720).
(7) D-Fructose 6-phosphate + D-Glyceraldehyde 3-phosphate <=> D-Erythrose 4-phosphate + D-Xylulose 5-phosphate. Reaction R01067 (tkt), as in step 1 of module M00007.
(8) D-Erythrose 4-phosphate + Glycerone phosphate => Sedoheptulose 1,7-bisphosphate. Sedoheptulose 1,7-bisphosphate <=> Glycerone phosphate + D-Erythrose 4-phosphate (R01829, EC 4.1.2.13). Catalysed by fructose-bisphosphate aldolase, class II: IFJ75_01350.
(9) From the product of step 7: D-Erythrose 4-phosphate + D-Fructose 6-phosphate <=> Sedoheptulose 7-phosphate + D-Glyceraldehyde 3-phosphate. Reaction R08575 (fsa), as in step 2 of module M00007.
(10) From the product of step 8: Sedoheptulose 1,7-bisphosphate => Sedoheptulose 7-phosphate. Sedoheptulose 1,7-bisphosphate + H2O <=> Sedoheptulose 7-phosphate + Orthophosphate (R01845, EC 3.1.3.11, 3.1.3.37). Catalysed by fructose-1,6-bisphosphatase II / sedoheptulose-1,7-bisphosphatase: glpX.
(11) Sedoheptulose 7-phosphate + D-Glyceraldehyde 3-phosphate <=> D-Ribose 5-phosphate + D-Xylulose 5-phosphate. Reaction R01641 (tkt), as in step 3 of module M00007.
(12) D-Ribose 5-phosphate <=> D-Ribulose 5-phosphate. Reaction R01056 (rpiA), as in step 5 of module M00007.
(13) From the product of step 11: D-Xylulose 5-phosphate <=> D-Ribulose 5-phosphate. Reaction R01529 (IFJ75_17815), as in step 4 of module M00007.
(14) D-Ribulose 5-phosphate => D-Ribulose 1,5-bisphosphate. Reaction R01523. No gene is listed for this step.

## Pentose phosphate pathway (Pentose phosphate cycle) (module M00004, partly present)
(1) beta-D-Glucose 6-phosphate => D-Glucono-1,5-lactone 6-phosphate. Reaction R02736 (zwf), as in step 1 of module M00008. Alternatively: beta-D-Glucose 6-phosphate + NAD+ <=> D-Glucono-1,5-lactone 6-phosphate + NADH + H+ (R10907, EC 1.1.1.363). Catalysed by glucose-6-phosphate 1-dehydrogenase: zwf.
(2) D-Glucono-1,5-lactone 6-phosphate => 6-Phospho-D-gluconate. Reaction R02035 (pgl), as in step 2 of module M00008.
(3) 6-Phospho-D-gluconate => D-Ribulose 5-phosphate. Reaction R01528 or R10221. No gene is listed for this step.
(4) D-Ribulose 5-phosphate <=> D-Xylulose 5-phosphate. Reaction R01529 (IFJ75_17815), as in step 4 of module M00007.
(5) From the product of step 3: D-Ribulose 5-phosphate <=> D-Ribose 5-phosphate. Reaction R01056 (rpiA), as in step 5 of module M00007.
(6) D-Ribose 5-phosphate + D-Xylulose 5-phosphate <=> Sedoheptulose 7-phosphate + D-Glyceraldehyde 3-phosphate. Reaction R01641 (tkt), as in step 3 of module M00007.
(7) Sedoheptulose 7-phosphate + D-Glyceraldehyde 3-phosphate <=> D-Erythrose 4-phosphate + D-Fructose 6-phosphate. Reaction R08575 (fsa), as in step 2 of module M00007.
(8) D-Erythrose 4-phosphate + D-Xylulose 5-phosphate <=> D-Fructose 6-phosphate + D-Glyceraldehyde 3-phosphate. Reaction R01067 (tkt), as in step 1 of module M00007.
(9) D-Fructose 6-phosphate <=> alpha-D-Glucose 6-phosphate. alpha-D-Glucose 6-phosphate <=> D-Fructose 6-phosphate (R13199, EC 5.3.1.9). Catalysed by glucose-6-phosphate isomerase: pgi (IFJ75_16175).
(10) alpha-D-Glucose 6-phosphate <=> beta-D-Glucose 6-phosphate (R02739, EC 5.3.1.9). Catalysed by glucose-6-phosphate isomerase: pgi.

## Ethylmalonyl pathway (module M00373, partly present)
(1) Acetyl-CoA <=> Acetoacetyl-CoA. 2 Acetyl-CoA <=> CoA + Acetoacetyl-CoA (R00238, EC 2.3.1.16, 2.3.1.9). Catalysed by acetyl-CoA C-acetyltransferase: IFJ75_10500, bktB (IFJ75_11375), IFJ75_14880, IFJ75_15520, IFJ75_18875.
(2) Acetoacetyl-CoA <=> (R)-3-Hydroxybutanoyl-CoA. (R)-3-Hydroxybutanoyl-CoA + NADP+ <=> Acetoacetyl-CoA + NADPH + H+ (R01977, EC 1.1.1.36). Catalysed by acetoacetyl-CoA reductase: phbB (IFJ75_18295).
(3) (R)-3-Hydroxybutanoyl-CoA <=> Crotonoyl-CoA. (R)-3-Hydroxybutanoyl-CoA <=> Crotonoyl-CoA + H2O (R03027, EC 4.2.1.55). Catalysed by 3-hydroxybutyryl-CoA dehydratase: IFJ75_11815.
(4) Crotonoyl-CoA => (2S)-Ethylmalonyl-CoA. Reaction R09291. No gene is listed for this step.
(5) (2S)-Ethylmalonyl-CoA <=> (2R)-Ethylmalonyl-CoA (R09979, EC 5.1.99.1). Catalysed by methylmalonyl-CoA/ethylmalonyl-CoA epimerase: mce.
(6) (2R)-Ethylmalonyl-CoA => (2S)-Methylsuccinyl-CoA. Reaction R09292. No gene is listed for this step.
(7) (2S)-Methylsuccinyl-CoA => 2-Methylfumaryl-CoA. Reaction R09293. No gene is listed for this step.
(8) 2-Methylfumaryl-CoA <=> L-erythro-3-Methylmalyl-CoA. Reaction R05076. No gene is listed for this step.
(9) L-erythro-3-Methylmalyl-CoA <=> Propanoyl-CoA + Glyoxylate. Reaction R00934. No gene is listed for this step.
(10) Glyoxylate <=> L-Malyl-CoA. Reaction R00473. No gene is listed for this step.
(11) L-Malyl-CoA => (S)-Malate. Reaction R10612. No gene is listed for this step.
(12) From the product of step 9: Propanoyl-CoA => (S)-Methylmalonyl-CoA. Reaction R01859 (IFJ75_13230, IFJ75_13240), as in step 1 of module M00741.
(13) (S)-Methylmalonyl-CoA => (R)-Methylmalonyl-CoA. Reaction R02765 (mce), as in step 2 of module M00741.
(14) (R)-Methylmalonyl-CoA => Succinyl-CoA. Reaction R00833 (scpA, IFJ75_13225), as in step 3 of module M00741.

## Serine biosynthesis, glycerate-3P => serine (module M00020, partly present)
(1) 3-Phospho-D-glycerate => 3-Phosphonooxypyruvate. 3-Phospho-D-glycerate + NAD+ <=> 3-Phosphonooxypyruvate + NADH + H+ (R01513, EC 1.1.1.95). Catalysed by D-3-phosphoglycerate dehydrogenase / 2-oxoglutarate reductase: IFJ75_03205, serA (IFJ75_09385).
(2) 3-Phosphonooxypyruvate => O-Phospho-L-serine. O-Phospho-L-serine + 2-Oxoglutarate <=> 3-Phosphonooxypyruvate + L-Glutamate (R04173, EC 2.6.1.52). Catalysed by phosphoserine aminotransferase: IFJ75_01320.
(3) O-Phospho-L-serine => L-Serine. Reaction R00582. No gene is listed for this step.

## Further reactions
- Acetyl-CoA => Malonyl-CoA. ATP + Acetyl-CoA + HCO3- <=> ADP + Orthophosphate + Malonyl-CoA (R00742, EC 6.4.1.2). Catalysed by acetyl-CoA carboxylase, biotin carboxylase subunit: accC (IFJ75_06135); acetyl-CoA carboxylase carboxyl transferase subunit alpha: IFJ75_05615; acetyl-CoA carboxylase carboxyl transferase subunit beta: IFJ75_14035; acetyl-CoA carboxylase biotin carboxyl carrier protein: accB (IFJ75_06140).
- 3-Hydroxypropionyl-CoA => Propenoyl-CoA. 3-Hydroxypropionyl-CoA <=> Propenoyl-CoA + H2O (R03045, EC 4.2.1.17). Catalysed by 3-hydroxyacyl-CoA dehydrogenase / enoyl-CoA hydratase / 3-hydroxybutyryl-CoA epimerase: IFJ75_14875.
- Crotonoyl-CoA <=> (S)-3-Hydroxybutanoyl-CoA. (S)-3-Hydroxybutanoyl-CoA <=> Crotonoyl-CoA + H2O (R03026, EC 4.2.1.17). Catalysed by 3-hydroxyacyl-CoA dehydrogenase / enoyl-CoA hydratase / 3-hydroxybutyryl-CoA epimerase: IFJ75_14875.
- (S)-3-Hydroxybutanoyl-CoA <=> Acetoacetyl-CoA. (S)-3-Hydroxybutanoyl-CoA + NAD+ <=> Acetoacetyl-CoA + NADH + H+ (R01975, EC 1.1.1.35). Catalysed by 3-hydroxyacyl-CoA dehydrogenase / enoyl-CoA hydratase / 3-hydroxybutyryl-CoA epimerase: IFJ75_14875.
- Phosphoenolpyruvate => Oxaloacetate. Orthophosphate + Oxaloacetate <=> H2O + Phosphoenolpyruvate + CO2 (R00345, EC 4.1.1.31). Catalysed by phosphoenolpyruvate carboxylase: ppc (IFJ75_18795).
- alpha-D-Glucose => alpha-D-Glucose 6-phosphate. ATP + alpha-D-Glucose <=> ADP + alpha-D-Glucose 6-phosphate (R01786, EC 2.7.1.2). Catalysed by glucokinase: glk (IFJ75_13910).
- Hydrogen peroxide => Oxygen. 2 Hydrogen peroxide <=> Oxygen + 2 H2O (R00009, EC 1.11.1.6). Catalysed by catalase: IFJ75_04865, IFJ75_13365.
- Glycine => L-Serine. 5,10-Methylenetetrahydrofolate + Glycine + H2O <=> Tetrahydrofolate + L-Serine (R00945, EC 2.1.2.1). Catalysed by glycine hydroxymethyltransferase: IFJ75_08760.
- D-Glycerate => 3-Phospho-D-glycerate. ATP + D-Glycerate <=> ADP + 3-Phospho-D-glycerate (R01514, EC 2.7.1.31). Catalysed by D-glycerate 3-kinase: IFJ75_16410.
- Acetate => Acetyl-CoA. ATP + Acetate + CoA <=> AMP + Diphosphate + Acetyl-CoA (R00235, EC 6.2.1.1). Catalysed by acetyl-CoA synthetase: acs (IFJ75_05160).
- 10-Formyltetrahydrofolate => 5,10-Methenyltetrahydrofolate. 5,10-Methenyltetrahydrofolate + H2O <=> 10-Formyltetrahydrofolate + H+ (R01655, EC 3.5.4.9). Catalysed by methylenetetrahydrofolate dehydrogenase (NADP+) / methenyltetrahydrofolate cyclohydrolase: folD (IFJ75_09120).
- 5,10-Methenyltetrahydrofolate => 5,10-Methylenetetrahydrofolate. 5,10-Methylenetetrahydrofolate + NADP+ <=> 5,10-Methenyltetrahydrofolate + NADPH (R01220, EC 1.5.1.5). Catalysed by methylenetetrahydrofolate dehydrogenase (NADP+) / methenyltetrahydrofolate cyclohydrolase: folD.
- 5,10-Methylenetetrahydrofolate => 5-Methyltetrahydrofolate. 5-Methyltetrahydrofolate + NAD+ <=> 5,10-Methylenetetrahydrofolate + NADH + H+ (R07168, EC 1.5.1.54). Catalysed by methylenetetrahydrofolate reductase (NADH): metF (IFJ75_01820).
- 3-Oxopropanoate => Acetyl-CoA. 3-Oxopropanoate + CoA + NAD+ <=> Acetyl-CoA + CO2 + NADH + H+ (R00705, EC 1.2.1.18, 1.2.1.27). Catalysed by malonate-semialdehyde dehydrogenase (acetylating) / methylmalonate-semialdehyde dehydrogenase: IFJ75_13260.
- 3-Oxopropanoate => Acetyl-CoA. 3-Oxopropanoate + CoA + NADP+ <=> Acetyl-CoA + CO2 + NADPH + H+ (R00706, EC 1.2.1.18). Catalysed by malonate-semialdehyde dehydrogenase (acetylating) / methylmalonate-semialdehyde dehydrogenase: IFJ75_13260.
- 2-Dehydro-3-deoxy-D-gluconate => 2-Dehydro-3-deoxy-6-phospho-D-gluconate. ATP + 2-Dehydro-3-deoxy-D-gluconate <=> ADP + 2-Dehydro-3-deoxy-6-phospho-D-gluconate (R01541, EC 2.7.1.45). Catalysed by 2-dehydro-3-deoxygluconokinase: IFJ75_02965.
- D-Ribose 5-phosphate <=> 5-Phospho-alpha-D-ribose 1-diphosphate. ATP + D-Ribose 5-phosphate <=> AMP + 5-Phospho-alpha-D-ribose 1-diphosphate (R01049, EC 2.7.6.1). Catalysed by ribose-phosphate pyrophosphokinase: IFJ75_12000.
- (Z)-But-2-ene-1,2,3-tricarboxylate <=> (2S,3R)-3-Hydroxybutane-1,2,3-tricarboxylate. (2S,3R)-3-Hydroxybutane-1,2,3-tricarboxylate <=> (Z)-But-2-ene-1,2,3-tricarboxylate + H2O (R04425, EC 4.2.1.99). Catalysed by aconitate hydratase A / 2-methylisocitrate dehydratase: acnA.
- Pyruvate => Acetyl-CoA. Pyruvate + CoA + NAD+ <=> Acetyl-CoA + CO2 + NADH + H+ (R00209, EC 1.2.1.104). Catalysed by pyruvate dehydrogenase E1 component subunit alpha: pdhA (IFJ75_06735); pyruvate dehydrogenase E1 component subunit beta: IFJ75_06740; dihydrolipoyl dehydrogenase: lpdA; pyruvate dehydrogenase E2 component (dihydrolipoyllysine-residue acetyltransferase): IFJ75_06750.
- (S)-3-Hydroxybutanoyl-CoA <=> Acetoacetyl-CoA. (S)-3-Hydroxybutanoyl-CoA + NADP+ <=> Acetoacetyl-CoA + NADPH + H+ (R01976, EC 1.1.1.157). Catalysed by 3-hydroxybutyryl-CoA dehydrogenase: IFJ75_16855.
- 2-Oxoglutarate => Succinyl-CoA. 2-Oxoglutarate + CoA + NAD+ <=> Succinyl-CoA + CO2 + NADH + H+ (R08549, EC 1.2.1.105). Catalysed by 2-oxoglutarate dehydrogenase E1 component: IFJ75_16115; dihydrolipoyl dehydrogenase: lpdA; 2-oxoglutarate dehydrogenase E2 component (dihydrolipoamide succinyltransferase): odhB.
- alpha-D-Glucose 6-phosphate <=> beta-D-Fructose 6-phosphate (R02740, EC 5.3.1.9). Catalysed by glucose-6-phosphate isomerase: pgi.
- L-Serine => Ammonia + Pyruvate. L-Serine <=> Pyruvate + Ammonia (R00220, EC 4.3.1.19). Catalysed by threonine dehydratase: ilvA (IFJ75_13035), IFJ75_15200, IFJ75_17185.
- Formaldehyde => Formate. S-Formylglutathione + H2O <=> Formate + Glutathione (R00527, EC 3.1.2.12). Catalysed by S-formylglutathione hydrolase: fghA (IFJ75_00725).
- Formaldehyde => Formate. S-(Hydroxymethyl)glutathione + NAD+ <=> S-Formylglutathione + NADH + H+ (R06983, EC 1.1.1.284). Catalysed by S-(hydroxymethyl)glutathione dehydrogenase / alcohol dehydrogenase: IFJ75_00715.

## Modules complete in this genome
- Cysteine biosynthesis, serine => cysteine (M00021)
- Citrate cycle, first carbon oxidation, oxaloacetate => 2-oxoglutarate (M00010)
- Citrate cycle, second carbon oxidation, 2-oxoglutarate => oxaloacetate (M00011)
- Glyoxylate cycle (M00012)
- Glycolysis, core module involving three-carbon compounds (M00002)
- PRPP biosynthesis, ribose-5P => PRPP (M00005)
- Pentose phosphate pathway, non-oxidative phase, fructose-6P => ribose-5P (M00007)
- Entner-Doudoroff pathway, glucose-6P => glyceraldehyde-3P + pyruvate (M00008)
- Citrate cycle (TCA cycle, Krebs cycle) (M00009)
- Propanoyl-CoA metabolism, propanoyl-CoA => succinyl-CoA (M00741)
- Glycine cleavage system (M00621)
- CAM (Crassulacean acid metabolism), dark (M00168)
- Pyruvate oxidation, pyruvate => acetyl-CoA (M00307)
- CAM (Crassulacean acid metabolism), light (M00169)
